Cardiolipin Biosynthesis CL(16:0/18:1(11Z)/18:2(9Z,12Z)/20:3(5Z,8Z,11Z)) (SMP0083712, PW084730)

Organism: Caenorhabditis elegans
Category: Metabolite Pathway / Metabolic

Summary
Cardiolipin (CL) is an important component of the inner mitochondrial membrane where it constitutes about 20% of the total lipid composition. It is essential for the optimal function of numerous enzymes that are involved in mitochondrial energy metabolism (Wikipedia). Cardiolipin biosynthesis occurs mainly in the mitochondria, but there also exists an alternative synthesis route for CDP-diacylglycerol that takes place in the endoplasmic reticulum. This second route may supplement this pathway. All membrane-localized enzymes are coloured dark green in the image. First, dihydroxyacetone phosphate (or glycerone phosphate) from glycolysis is used by the cytosolic enzyme glycerol-3-phosphate dehydrogenase [NAD(+)] to synthesize sn-glycerol 3-phosphate. Second, the mitochondrial outer membrane enzyme glycerol-3-phosphate acyltransferase esterifies an acyl-group to the sn-1 position of sn-glycerol 3-phosphate to form 1-acyl-sn-glycerol 3-phosphate (lysophosphatidic acid or LPA). Third, the enzyme 1-acyl-sn-glycerol-3-phosphate acyltransferase converts LPA into phosphatidic acid (PA or 1,2-diacyl-sn-glycerol 3-phosphate) by esterifying an acyl-group to the sn-2 position of the glycerol backbone. PA is then transferred to the inner mitochondrial membrane to continue cardiolipin synthesis. Fourth, magnesium-dependent phosphatidate cytidylyltransferase catalyzes the conversion of PA into CDP-diacylglycerol. Fifth, CDP-diacylglycerol--glycerol-3-phosphate 3-phosphatidyltransferase synthesizes phosphatidylglycerophosphate (PGP). Sixth, phosphatidylglycerophosphatase and protein-tyrosine phosphatase dephosphorylates PGP to form phosphatidylglycerol (PG). Last, cardiolipin synthase catalyzes the synthesis of cardiolipin by transferring a phosphatidyl group from a second CDP-diacylglycerol to PG.

Proteins
Probable glycerol-3-phosphate dehydrogenase 2 (gpdh-2, P34517); Probable cardiolipin synthase (CMP-forming) (crls-1, O01916); Uncharacterized protein (F13D11.3, Q19388); CDP-diacylglycerol--glycerol-3-phosphate 3-phosphatidyltransferase (pgs-1, Q9BL79); Phosphatidate cytidylyltransferase (cdgs-1, P53439); Putative 1-acyl-sn-glycerol-3-phosphate acyltransferase acl-1 (acl-1, Q93841); Probable glycerol-3-phosphate acyltransferase, mitochondrial (acl-6, Q22949)

Metabolites
CDP-DG(16:0/18:1(11Z)); CDP-DG(18:2(9Z,12Z)/20:3(5Z,8Z,11Z)); CL(16:0/18:1(11Z)/18:2(9Z,12Z)/20:3(5Z,8Z,11Z)); Coenzyme A; Cytidine monophosphate; Cytidine triphosphate; Dihydroxyacetone phosphate; Glycerol 3-phosphate; Hydrogen Ion; LPA(16:0/0:0); NAD; NADH; PA(16:0/18:1(11Z)); PG(16:0/18:1(11Z)); PGP(16:0/18:1(11Z)); Palmityl-CoA; Phosphate; Pyrophosphate; Water; cis-Vaccenoyl-CoA

Reactions
1. NADH + Dihydroxyacetone phosphate + Hydrogen Ion => NAD + Glycerol 3-phosphate; catalysed by Glycerol-3-phosphate dehydrogenase [NAD(+)], cytoplasmic (gpdh-2)
2. Palmityl-CoA + Glycerol 3-phosphate => Coenzyme A + LPA(16:0/0:0); catalysed by Probable glycerol-3-phosphate acyltransferase, mitochondrial (acl-6)
3. LPA(16:0/0:0) + cis-Vaccenoyl-CoA => Coenzyme A + PA(16:0/18:1(11Z)); catalysed by Putative 1-acyl-sn-glycerol-3-phosphate acyltransferase acl-1 (acl-1)
4. Transport: PA(16:0/18:1(11Z)) [Mitochondrial Outer Membrane] => PA(16:0/18:1(11Z)) [Mitochondrial Inner Membrane]
5. Cytidine triphosphate + PA(16:0/18:1(11Z)) => CDP-DG(16:0/18:1(11Z)) + Pyrophosphate; catalysed by Phosphatidate cytidylyltransferase (cdgs-1); EC 2.7.7.41
6. CDP-DG(16:0/18:1(11Z)) + Glycerol 3-phosphate => Cytidine monophosphate + PGP(16:0/18:1(11Z)); catalysed by CDP-diacylglycerol--glycerol-3-phosphate 3-phosphatidyltransferase (pgs-1); EC 2.7.8.5
7. Water + PGP(16:0/18:1(11Z)) => PG(16:0/18:1(11Z)) + Phosphate; catalysed by Uncharacterized protein (F13D11.3)
8. CDP-DG(18:2(9Z,12Z)/20:3(5Z,8Z,11Z)) + PG(16:0/18:1(11Z)) => Cytidine monophosphate + CL(16:0/18:1(11Z)/18:2(9Z,12Z)/20:3(5Z,8Z,11Z)); catalysed by Probable cardiolipin synthase (CMP-forming) (crls-1)

Linked pathways
Glycolysis via Dihydroxyacetone phosphate

References
PMID 22409430, PMID 28978773, PMID 26121959, PMID 7906398, PMID 9851916, PMID 24449268